A KEGG organism pathway
Organism: Lactococcus lactis subsp. lactis KLDS 4.0325 (Prokaryotes > Bacteria > Bacilli > Lactococcus)
Projected from a reference pathway through KEGG orthologs, so not all of it need apply to this organism.

Reactions
- 2-Hydroxymuconate <=> gamma-Oxalocrotonate (R03966, EC 5.3.2.6). Catalysed by 4-oxalocrotonate tautomerase: P620_03290.
- 2-Carboxy-2,5-dihydro-5-oxofuran-2-acetate <=> 2-Oxo-2,3-dihydrofuran-5-acetate. 2-Carboxy-2,5-dihydro-5-oxofuran-2-acetate <=> 2-Oxo-2,3-dihydrofuran-5-acetate + CO2 (R03470, EC 4.1.1.44). Catalysed by 4-carboxymuconolactone decarboxylase: P620_08400, P620_11420.
- Acetoacetyl-CoA => Acetyl-CoA. 2 Acetyl-CoA <=> CoA + Acetoacetyl-CoA (R00238, EC 2.3.1.9). Catalysed by acetyl-CoA C-acetyltransferase: P620_08565, P620_10085.

This pathway is Benzoate degradation - Lactococcus lactis subsp. lactis KLDS 4.0325.
KEGG pathway lld00362
Class: Metabolism > Xenobiotics biodegradation and metabolism
